Glycolysis / Gluconeogenesis in an organism or community that the file does not name
Subsystem of SRR9205976.asm1 (Gibbons-Lab/2021_microbiome_course_data), a genome-scale metabolic model of an organism or community that the file does not name. It holds 29 reactions and 36 genes.
The model file names no subsystems; reactions are grouped by the subsystem or pathway that their identifiers have in BiGG, VMH, KEGG or MetaCyc, so a group may be only a fragment of its pathway.

1. Alcohol dehydrogenase (ethanol, NADP) (ALCD2y), EC 1.1.1.1, 1.1.1.184, 1.1.1.2, 1.1.1.21, 1.1.1.71
   Ethanol + NADP+ <-> Acetaldehyde + H+ + NADPH  (cytosol)
   Genes: k141_5_87

2. Enolase (ENO), EC 4.2.1.11
   D-Glycerate 2-phosphate <-> H2O + Phosphoenolpyruvate  (cytosol)
   Genes: k141_25_381

3. Pyruvate kinase (PYK), EC 2.7.1.40
   ADP + H+ + Phosphoenolpyruvate -> ATP + Pyruvate  (cytosol)
   Genes: k141_13_54 or k141_7_57

4. L-lactate dehydrogenase (LDH_L), EC 1.1.1.27
   L-Lactate + NAD+ <-> H+ + NADH + Pyruvate  (cytosol)
   Genes: k141_25_402

5. Pyruvate dehydrogenase (PDH), EC 1.2.1.51, 1.2.4.1, 1.8.1.4, 2.3.1.12
   CoA + NAD+ + Pyruvate -> Acetyl-CoA + CO2 + NADH  (cytosol)
   Genes: k141_49_3 or k141_60_171

6. Pyruvate-ferredoxin oxidoreductase (POR_syn), EC 1.2.7.1, 1.2.7.11
   CoA + 2 Oxidized ferredoxin + Pyruvate -> Acetyl-CoA + CO2 + 2 Reduced ferredoxin + H+  (cytosol)
   Genes: k141_7_28 or (k141_60_153 and k141_60_154 and k141_60_155 and k141_7_28)

7. Phosphoenolpyruvate synthase (PPS), EC 2.7.9.2
   ATP + H2O + Pyruvate -> AMP + 2 H+ + Phosphoenolpyruvate + Phosphate  (cytosol)
   Genes: k141_44_62

8. Glucose-1-phosphatase (G1PP), EC 3.1.3.10
   D-Glucose 1-phosphate + H2O -> D-Glucose + Phosphate  (cytosol)
   Genes: k141_26_20

9. Aldose 1-epimerase (glucose) (GALM1)
   D-Glucose (glc__bD_c) <-> D-Glucose (glc__D_c)  (cytosol)
   Genes: k141_28_22

10. Hexokinase (D-glucose:ATP) (HEX1), EC 2.7.1.1, 2.7.1.2
   ATP + D-Glucose -> ADP + D-Glucose 6-phosphate + H+  (cytosol)
   Genes: k141_23_82 or k141_25_118

11. Glucose-6-phosphate phosphatase (G6PP), EC 3.1.3.58, 3.1.3.9
   D-Glucose 6-phosphate + H2O -> D-Glucose + Phosphate  (cytosol)
   Genes: k141_26_20

12. Glucose-6-phosphate isomerase (PGI), EC 5.3.1.9
   D-Glucose 6-phosphate <-> D-Fructose 6-phosphate  (cytosol)
   Genes: k141_5_221

13. Fructose 6-phosphate aldolase (F6PA), EC 4.1.2
   D-Fructose 6-phosphate <-> Dihydroxyacetone + Glyceraldehyde 3-phosphate  (cytosol)
   Genes: k141_4_1

14. Fructose-bisphosphate aldolase (FBA), EC 4.1.2.13
   D-Fructose 1,6-bisphosphate <-> Dihydroxyacetone phosphate + Glyceraldehyde 3-phosphate  (cytosol)
   Genes: k141_25_293 or k141_60_117

15. Triose-phosphate isomerase (TPI), EC 5.3.1.1
   Dihydroxyacetone phosphate <-> Glyceraldehyde 3-phosphate  (cytosol)
   Genes: k141_38_396 or k141_38_79

16. Glyceraldehyde-3-phosphate dehydrogenase (GAPD), EC 1.2.1.12, 1.2.1.59
   Glyceraldehyde 3-phosphate + NAD+ + Phosphate <-> 3-Phospho-D-glyceroyl phosphate + H+ + NADH  (cytosol)
   Genes: k141_47_29

17. Phosphoglycerate kinase (PGK), EC 2.7.2.3
   3-Phospho-D-glycerate + ATP <-> 3-Phospho-D-glyceroyl phosphate + ADP  (cytosol)
   Genes: k141_38_79

18. Glucose 6 phosphate isomerase (G6PI3), EC 5.3.1.9
   Beta D glucose 6 phosphate <-> D-Fructose 6-phosphate  (cytosol)
   Genes: k141_5_221

19. Phosphofructokinase (PFK), EC 2.7.1.11
   ATP + D-Fructose 6-phosphate -> ADP + D-Fructose 1,6-bisphosphate + H+  (cytosol)
   Genes: k141_26_144 or k141_5_118 or (k141_26_144 and k141_5_118)

20. Fructose-bisphosphatase (FBP), EC 3.1.3.11
   D-Fructose 1,6-bisphosphate + H2O -> D-Fructose 6-phosphate + Phosphate  (cytosol)
   Genes: k141_7_34

21. Glucose-6-phosphateisomerase,glycosome (PGI1c)
   Alpha-D-glucose 6 phosphate <-> D-Fructose 6-phosphate  (cytosol)
   Genes: k141_5_221

22. Phosphofructokinase (ppi-dependent (PFK_ppi), EC 2.7.1.90
   D-Fructose 1,6-bisphosphate + H+ + Phosphate -> D-Fructose 6-phosphate + Diphosphate  (cytosol)
   Genes: k141_26_144

23. Glucose-1-phosphatase (G1PPpp), EC 3.1.3.10
   D-Glucose 1-phosphate + H2O -> D-Glucose + Phosphate  (periplasm)
   Genes: k141_31_44

24. Glycine-cleavage complex (GCCc), EC 1.8.1.4
   Dihydrolipolprotein H2S2X + NAD+ -> H+ + Lipoylprotein S2X + NADH  (cytosol)
   Genes: k141_49_3 or k141_60_171 or (k141_49_3 and k141_60_171) or (k141_25_342 and k141_25_403 and k141_60_171)

25. Phosphoenolpyruvate carboxykinase (GTP) (PEPCK_re), EC 4.1.1.32
   GTP + Oxaloacetate -> CO2 + GDP + Phosphoenolpyruvate  (cytosol)
   Genes: k141_25_154

26. Phosphoglucomutase (PGCM), EC 5.4.2.2, 5.4.2.5
   D-Glucose 1-phosphate <-> Alpha-D-glucose 6 phosphate  (cytosol)
   Genes: k141_60_187

27. Phosphoglycerate mutase (PGM), EC 5.4.2.1, 5.4.2.11, 5.4.2.12
   D-Glycerate 2-phosphate <-> 3-Phospho-D-glycerate  (cytosol)
   Genes: k141_26_61 or k141_60_115

28. 1,4-alpha-glucan branching enzyme (glycogen -> bglycogen) (GLBRAN2), EC 2.4.1.18
   Glycogen C6H10O5 -> Branching glycogen  (cytosol)
   Genes: k141_26_246 or k141_30_12

29. Glycogen debranching enzyme (bglycogen -> glycogen) (GLDBRAN2), EC 2.4.1.18
   Branching glycogen -> Glycogen C6H10O5  (cytosol)
   Genes: k141_38_424

Genes: k141_5_87, k141_25_381, k141_4_1, k141_25_293, k141_60_117, k141_7_34, k141_26_20, k141_31_44, k141_5_221, k141_28_22, k141_47_29, k141_49_3, k141_60_171, k141_25_342, k141_25_403, k141_26_246, k141_30_12, k141_38_424, k141_23_82, k141_25_118, k141_25_402, k141_25_154, k141_26_144, k141_5_118, k141_60_187, k141_38_79, k141_26_61, k141_60_115, k141_7_28, k141_60_153, k141_60_154, k141_60_155, k141_44_62, k141_13_54, k141_7_57, k141_38_396